KBase model GCF_000230275.1: genome-scale metabolic model of Acidaminococcus intestini RyC-MR95

The model has 900 reactions, 890 metabolites and 564 genes. Metabolites by compartment: cytosol 819, extracellular space 71.
The model file names no subsystems; reactions are grouped by the subsystem or pathway that their identifiers have in BiGG, VMH, KEGG or MetaCyc, so a group may be only a fragment of its pathway.

Subsystems (reactions, genes):
- Reactions with no subsystem: 183, 161
- Exchange and demand reactions: 73, 0
- Glycerophospholipid metabolism: 40, 8
- Purine metabolism: 37, 27
- Pyrimidine metabolism: 34, 29
- Transport: 33, 32
- Transport, Inner Membrane: 33, 45
- Fatty acid biosynthesis: 22, 9
- Phenylalanine, tyrosine and tryptophan biosynthesis: 19, 20
- Lipopolysaccharide biosynthesis: 18, 10
- Porphyrin and chlorophyll metabolism: 17, 3
- Arginine and proline metabolism: 16, 11
- Histidine metabolism: 15, 16
- Glycine, serine and threonine metabolism: 15, 18
- Glycolysis / Gluconeogenesis: 14, 15
- Folate biosynthesis: 13, 6
- Terpenoid backbone biosynthesis: 13, 9
- Cysteine and methionine metabolism: 13, 11
- Pyruvate metabolism: 13, 15
- Pantothenate and CoA biosynthesis: 12, 10
- Alanine, aspartate and glutamate metabolism: 12, 12
- Fatty acid elongation: 11, 3
- Nicotinate and nicotinamide metabolism: 11, 6
- Ubiquinone and other terpenoid-quinone biosynthesis: 11, 5
- Amino sugar and nucleotide sugar metabolism: 10, 11
- Glyoxylate and dicarboxylate metabolism: 10, 9
- Lipopolysaccharide Biosynthesis / Recycling: 10, 1
- Riboflavin metabolism: 9, 5
- Lysine biosynthesis: 9, 8
- One carbon pool by folate: 8, 5
- Valine, leucine and isoleucine biosynthesis: 8, 10
- Vitamin B6 metabolism: 7, 5
- Inorganic Ion Transport and Metabolism: 7, 13
- Pentose phosphate pathway: 7, 7
- Butanoate metabolism: 7, 10
- Thiamine metabolism: 6, 5
- Valine, leucine and isoleucine degradation: 6, 4
- Peptidoglycan biosynthesis: 5, 3
- Citrate cycle (TCA cycle): 5, 3
- beta-Alanine metabolism: 5, 4
- Cofactor and Prosthetic Group Biosynthesis: 4, 5
- Streptomycin biosynthesis: 4, 7
- Fatty Acid Degradation: 4, 3
- Propanoate metabolism: 4, 4
- Lysine degradation: 3, 3
- Methane metabolism: 3, 3
- Transport, extracellular: 3, 2
- Ascorbate and aldarate metabolism: 3, 2
- Fructose and mannose metabolism: 3, 3
- Galactose metabolism: 3, 6
- D-Glutamine and D-glutamate metabolism: 3, 4
- Biotin metabolism: 3, 3
- Alternate Carbon Metabolism: 3, 2
- Nitrogen metabolism: 3, 0
- Benzoate degradation: 2, 4
- Lipid A-core biosynthesis (E. coli K-12): 2, 3
- Taurine and hypotaurine metabolism: 2, 2
- Transport, Vacuolar: 2, 4
- Phenylalanine metabolism: 2, 4
- Oxidative Phosphorylation: 2, 3
- Carbon fixation in photosynthetic organisms: 2, 2
- superpathway of chorismate metabolism: 2, 1
- Glutathione metabolism: 2, 6
- D-Alanine metabolism: 2, 1
- long-chain fatty acid activation: 2, 2
- Glycerolipid metabolism: 2, 2
- S-adenosyl-L-methionine cycle I: 1, 1
- superpathway of (Kdo)2-lipid A biosynthesis: 1, 1
- (aminomethyl)phosphonate degradation: 1, 2
- Purine and Pyrimidine Biosynthesis: 1, 2
- poly(ribitol phosphate) wall teichoic acid biosynthesis I (B. subtilis): 1, 1
- Cyanoamino acid metabolism: 1, 2
- Teichoic acid biosynthesis: 1, 1
- superpathway of phospholipid biosynthesis I (bacteria): 1, 2
- Pentose and glucuronate interconversions: 1, 2
- rubber biosynthesis: 1, 1
- ATP biosynthesis: 1, 4
- superpathway of methylglyoxal degradation: 1, 1
- ophiobolin F biosynthesis: 1, 1
- enterobacterial common antigen biosynthesis: 1, 1
- Quinone Biosynthesis: 1, 1
- L-methionine salvage from L-homocysteine: 1, 1
- Methionine and cysteine metabolism: 1, 1
- Synthesis and degradation of ketone bodies: 1, 1
- Central Metabolism: 1, 7
- Channel-type facilitator: 1, 4
- Carbohydrates and related molecules: 1, 1
- Nucleotide Metabolism: 1, 1
- Aminobenzoate degradation: 1, 1
- superpathway of histidine, purine, and pyrimidine biosynthesis: 1, 2
- Transport, Outer Membrane Porin: 1, 1
- sedoheptulose bisphosphate bypass: 1, 1
- Fatty acid activation: 1, 2
- L-isoleucine degradation I: 1, 0
- Toluene degradation: 1, 0
- L-leucine degradation I: 1, 0
- L-lysine biosynthesis I: 1, 0
- Valine, leucine, and isoleucine metabolism: 1, 0
- Fatty Acid Metabolism: 1, 0

Biomass reaction GramNegativeBiomass auto biomass: 35.5403 H2O + 40.1102 ATP + 0.00309647 NAD + 0.00309647 NADP + 0.00309647 CoA + 0.00309647 FAD + 0.00309647 Pyridoxal phosphate + 0.00309647 S-Adenosyl-L-methionine + 0.219088 L-Glutamate + 0.00309647 Heme + 0.00309647 Mn2+ + 0.50987 Glycine + 0.00309647 Zn2+ + 0.427934 L-Alanine + 0.135407 GTP + 0.285438 L-Lysine + 0.200831 L-Aspartate + 0.00309647 GSH + 0.00309647 Sulfate + 0.246697 L-Arginine + 0.0841036 CTP + 0.219088 L-Glutamine + 0.179456 L-Serine + 0.00309647 TPP + 0.00309647 Cu2+ + 0.127801 L-Methionine + 0.0908319 UTP + 0.00309647 Ca2+ + 0.0472019 L-Tryptophan + 0.154519 L-Phenylalanine + 0.120677 L-Tyrosine + 0.0761465 L-Cysteine + 0.00309647 Tetrahydrofolate + 0.00309647 Cl- + 0.375389 L-Leucine + 0.0160207 dATP + 0.00309647 Putrescine + 0.0792636 L-Histidine + 0.184355 L-Proline + 0.200831 L-Asparagine + 0.00309647 Co2+ + 0.352233 L-Valine + 0.211073 L-Threonine + 0.00309647 Calomide + 0.00309647 10-Formyltetrahydrofolate + 0.00309647 K+ + 0.00309647 Riboflavin + 0.0160207 dGTP + 0.00309647 Mg + 0.00309647 Spermidine + 0.241799 L-Isoleucine + 0.00309647 5-Methyltetrahydrofolate + 0.0160207 dCTP + 0.0160207 TTP + 0.00309647 Siroheme + 0.0250106 Bactoprenyl diphosphate + 0.00309647 Fe2+ + 0.00309647 fe3 + 0.00309647 ACP + 0.00309647 2-Demethylmenaquinone 8 + 0.0250106 core oligosaccharide lipid A + 0.00309647 Menaquinone 8 + 0.010648 phosphatidylethanolamine dioctadecanoyl + 0.010648 Phosphatidylglycerol dioctadecanoyl + 0.00309647 Ubiquinone-8 + 0.0250106 Peptidoglycan polymer (n subunits) + 0.010648 Diisoheptadecanoylphosphatidylethanolamine + 0.010648 Dianteisoheptadecanoylphosphatidylethanolamine + 0.010648 Diisoheptadecanoylphosphatidylglycerol + 0.010648 Dianteisoheptadecanoylphosphatidylglycerol + 0.010648 Stearoylcardiolipin (B. subtilis) + 0.010648 Isoheptadecanoylcardiolipin (B. subtilis) + 0.010648 Anteisoheptadecanoylcardiolipin (B. subtilis) + Protein biosynthesis + DNA replication + RNA transcription => 40 ADP + 39.9969 Phosphate + 0.484601 PPi + 40 H+ + 0.00309647 Dimethylbenzimidazole + 0.00309647 Cobinamide + Biomass + 0.00309647 apo-ACP + 0.0250106 Peptidoglycan polymer (n-1 subunits)